ABC transporters - Variovorax paradoxus S110
KEGG pathway vap02010
Organism: Variovorax paradoxus S110 (Prokaryotes > Bacteria > Betaproteobacteria > Variovorax)
The steps and any description are KEGG's general ones. This genome's genes are matched to them by orthology.
Class: Environmental Information Processing > Membrane transport

Interactions and regulation (reference wiring, genes placed by orthology)
  Key: -> activation, -| inhibition, => induced expression, =| repressed expression, --- binding, -+- dissociation, ..> indirect effect, -/- lost interaction, ... state change.
  Sulfate/Thiosulfate is linked to the complex of Vapar_2958 [cysA] + Vapar_2959 [cysW] + Vapar_2960 [cysU] + Vapar_2961 [cysP] (relation type not given)
  Orthophosphate is linked to the complex of Vapar_2314 [pstB] + Vapar_2313 [pstA] + Vapar_2312 [pstC] + Vapar_2311 [pstS] (relation type not given)
  Tungstate is linked to the complex of Vapar_1589 [tupC] + Vapar_1588 [tupB] + Vapar_1590 [tupA] (relation type not given)
  Nitrate/Nitrite/Cyanate is linked to the complex of Vapar_3524 [nrtC] + Vapar_3523 [nrtB] + Vapar_3522 [nrtA] (relation type not given)
  Orthophosphoric monoester is linked to the complex of Vapar_2056 [phnC]/Vapar_6091 [phnC] + Vapar_2057 [phnE]/Vapar_2058 [phnE]/Vapar_6089 [phnE] + Vapar_2055 [phnD] group (Vapar_2055 [phnD], Vapar_6090 [phnD], Vapar_0512 [phnD], Vapar_0513 [phnD]) (relation type not given)
  Lipopolysaccharide is linked to the complex of Vapar_0764 [wzt] + Vapar_0765 [wzm] (relation type not given)
  Taurine is linked to the complex of Vapar_3845 [tauB] + Vapar_3844 [tauC] + Vapar_3846 [tauA] (relation type not given)
  Alkanesulfonate is linked to the complex of Vapar_2973 [ssuB] group (Vapar_2973 [ssuB], Vapar_1909 [ssuB], Vapar_5516 [ssuB], Vapar_3867 [ssuB], Vapar_2335 [ssuB]) + Vapar_2975 [ssuC] group (Vapar_2975 [ssuC], Vapar_1911 [ssuC], Vapar_1910 [ssuC], Vapar_3868 [ssuC], Vapar_5517 [ssuC], Vapar_2336 [ssuC]) + Vapar_3865 [ssuA] group (Vapar_3865 [ssuA], Vapar_2978 [ssuA], Vapar_2974 [ssuA], Vapar_3872 [ssuA], Vapar_1912 [ssuA], Vapar_5515 [ssuA], Vapar_1897 [ssuA], Vapar_3874 [ssuA], Vapar_2334 [ssuA], Vapar_3869 [ssuA]) (relation type not given)
  L-Glutamate/L-Aspartate is linked to the complex of Vapar_5607 [gltL]/Vapar_0831 [gltL] + Vapar_0829 [gltJ] + Vapar_0830 [gltK] + Vapar_0828 [gltI]/Vapar_1546 [gltI] (relation type not given)
  Lipo-oligosaccharide is linked to the complex of Vapar_4964 [nodI] + Vapar_4965 [nodJ] (relation type not given)
  Fe3+ is linked to the complex of Vapar_3701 [afuC]/Vapar_1099 [afuC] + Vapar_1098 [afuB]/Vapar_3700 [afuB] + Vapar_1097 [afuA]/Vapar_3699 [afuA]/Vapar_4977 [afuA] (relation type not given)
  Molybdate is linked to the complex of Vapar_4068 [modC] + Vapar_4070 [modB] + Vapar_4069 [modA]/Vapar_5739 [modA]/Vapar_3153 [modA] (relation type not given)
  L-Amino acid is linked to the complex of Vapar_2944 [aapM] + Vapar_2945 [aapQ] + Vapar_2946 [aapJ] (relation type not given)
  Lipoprotein is linked to the complex of Vapar_1211 [lolD] + Vapar_1210 [lolC_E_F] (relation type not given)
  Lipopolysaccharide is linked to the complex of Vapar_0465 [lptB] + Vapar_2728 [lptG] + Vapar_2729 [lptF] (relation type not given)
  Maltose/Maltodextrin is linked to Vapar_1111 [malK] group (Vapar_1111 [malK], Vapar_5705 [malK], Vapar_6268 [msmX], Vapar_3684 [msmX], Vapar_3347 [msmX]) (relation type not given)
  Betaine/Choline/L-Proline is linked to the complex of Vapar_2521 [proV] + Vapar_2520 [proW] + Vapar_2519 [proX] (relation type not given)
  Betaine/Choline/L-Proline is linked to Vapar_1735 [opuC] (relation type not given)
  Galactose oligosaccharide/Cyclomaltodextrin/Maltodextrin is linked to Vapar_1111 [malK] group (relation type not given)
  L-Lysine/L-Arginine/L-Ornithine is linked to the complex of Vapar_5843 [putative lysine/arginine/ornithine/histidine/octopine transport system permease protein] + Vapar_5844 [putative lysine/arginine/ornithine/histidine/octopine transport system permease protein] + Vapar_5842 [putative lysine/arginine/ornithine/histidine/octopine transport system substrate-binding protein] (relation type not given)
  L-Valine/L-Leucine/L-Isoleucine is linked to the complex of Vapar_0186 [livF] group (Vapar_0186 [livF], Vapar_0083 [livF], Vapar_1227 [livF], Vapar_0796 [livF], Vapar_1751 [livF], Vapar_1507 [livF], Vapar_1585 [livF], Vapar_0362 [livF], Vapar_0632 [livF], Vapar_1291 [livF], Vapar_2102 [livF], Vapar_2420 [livF], Vapar_2926 [livF], Vapar_3486 [livF], Vapar_4299 [livF], Vapar_4937 [livF], Vapar_5011 [livF], Vapar_6135 [livF], Vapar_5972 [livF]) + Vapar_1228 [livG] group (Vapar_1228 [livG], Vapar_1506 [livG], Vapar_1584 [livG], Vapar_3487 [livG], Vapar_2103 [livG], Vapar_0185 [livG], Vapar_0795 [livG], Vapar_1750 [livG], Vapar_4938 [livG], Vapar_5007 [livG], Vapar_0084 [livG], Vapar_2927 [livG], Vapar_5973 [livG], Vapar_1290 [livG], Vapar_2418 [livG], Vapar_4298 [livG], Vapar_6134 [livG], Vapar_0363 [livG], Vapar_0633 [livG]) + Vapar_0085 [livM] group (Vapar_0085 [livM], Vapar_0794 [livM], Vapar_1749 [livM], Vapar_1583 [livM], Vapar_0364 [livM], Vapar_1289 [livM], Vapar_2104 [livM], Vapar_2422 [livM], Vapar_2928 [livM], Vapar_3483 [livM], Vapar_4297 [livM], Vapar_4939 [livM], Vapar_5009 [livM], Vapar_6137 [livM], Vapar_5974 [livM]) + Vapar_1582 [livH] group (Vapar_1582 [livH], Vapar_3484 [livH], Vapar_2105 [livH], Vapar_0793 [livH], Vapar_1748 [livH], Vapar_4940 [livH], Vapar_1229 [livH], Vapar_5008 [livH], Vapar_0086 [livH], Vapar_2929 [livH], Vapar_5975 [livH], Vapar_1288 [livH], Vapar_2421 [livH], Vapar_4296 [livH], Vapar_0365 [livH], Vapar_6136 [livH], Vapar_0183 [livH], Vapar_1505 [livH], Vapar_0635 [livH]) + Vapar_0631 [livK] group (Vapar_0631 [livK], Vapar_0643 [livK], Vapar_1581 [livK], Vapar_3485 [livK], Vapar_2101 [livK], Vapar_0182 [livK], Vapar_0792 [livK], Vapar_0821 [livK], Vapar_1747 [livK], Vapar_2733 [livK], Vapar_3517 [livK], Vapar_1230 [livK], Vapar_5010 [livK], Vapar_5971 [livK], Vapar_0087 [livK], Vapar_2930 [livK], Vapar_2416 [livK], Vapar_4295 [livK], Vapar_1500 [livK], Vapar_6133 [livK], Vapar_0366 [livK], Vapar_2931 [livK], Vapar_5870 [livK], Vapar_0641 [livK], Vapar_1501 [livK], Vapar_1504 [livK], Vapar_5221 [livK], Vapar_5379 [livK], Vapar_4935 [livK], Vapar_4795 [livK]) (relation type not given)
  Melibiose/Raffinose/Isomaltotriose is linked to the complex of Vapar_6268 [msmX]/Vapar_3684 [msmX]/Vapar_3347 [msmX] + Vapar_6267 [msmG] + Vapar_6266 [msmF] (relation type not given)
  Mannitol/D-Sorbitol is linked to the complex of Vapar_1111 [malK] group + Vapar_1110 [smoG] + Vapar_1109 [smoF] + Vapar_1108 [smoE] (relation type not given)
  D-Methionine is linked to the complex of Vapar_3788 [metN] + Vapar_3787 [metI] + Vapar_3786 [metQ]/Vapar_3789 [metQ]/Vapar_1905 [metQ] (relation type not given)
  Urea is linked to the complex of Vapar_3141 [urtE]/Vapar_4008 [urtE] + Vapar_3142 [urtD]/Vapar_4009 [urtD] + Vapar_3143 [urtC]/Vapar_4010 [urtC] + Vapar_4011 [urtB]/Vapar_3144 [urtB] + Vapar_4012 [urtA]/Vapar_3145 [urtA] (relation type not given)
  Sucrose/Maltose/alpha,alpha-Trehalose is linked to Vapar_6268 [msmX]/Vapar_3684 [msmX]/Vapar_3347 [msmX] (relation type not given)
  Dipeptide/Heme/5-Aminolevulinate is linked to the complex of Vapar_0398 [dppF] + Vapar_0397 [dppD] + Vapar_0396 [dppC] + Vapar_0395 [dppB] + Vapar_0399 [dppA] (relation type not given)
  alpha,alpha-Trehalose/Maltose is linked to Vapar_1111 [malK]/Vapar_5705 [malK] (relation type not given)
  Glutathione is linked to the complex of Vapar_3002 [gsiA] + Vapar_3005 [gsiD] + Vapar_3004 [gsiC] + Vapar_3003 [gsiB] (relation type not given)
  Cellobiose is linked to Vapar_6268 [msmX]/Vapar_3684 [msmX]/Vapar_3347 [msmX] (relation type not given)
  alpha-1,5-L-Arabinobiose/alpha-1,5-L-Arabinotriose/alpha-1,5-L-Arabinotetraose is linked to Vapar_6268 [msmX]/Vapar_3684 [msmX]/Vapar_3347 [msmX] (relation type not given)
  Chitobiose is linked to Vapar_6268 [msmX]/Vapar_3684 [msmX]/Vapar_3347 [msmX] (relation type not given)
  Phospholipid is linked to the complex of Vapar_1154 [mlaF]/Vapar_0298 [mlaF] + Vapar_1155 [mlaE]/Vapar_0299 [mlaE] + Vapar_1158 [mlaC] + Vapar_1156 [mlaD]/Vapar_0297 [mlaD] + Vapar_1159 [mlaB] (relation type not given)
  D-Glucose/D-Mannose is linked to Vapar_6268 [msmX]/Vapar_3684 [msmX]/Vapar_3347 [msmX] (relation type not given)
  Adenosine/Inosine/Uridine is linked to the complex of Vapar_2660 [bmpA] group (Vapar_2660 [bmpA], Vapar_4847 [bmpA], Vapar_3900 [bmpA], Vapar_3882 [bmpA], Vapar_0270 [bmpA]) + Vapar_2656 [nupC] group (Vapar_2656 [nupC], Vapar_0272 [nupC], Vapar_3901 [nupC], Vapar_4850 [nupC]) + Vapar_2658 [nupA] group (Vapar_2658 [nupA], Vapar_4848 [nupA], Vapar_3903 [nupA], Vapar_0274 [nupA]) + Vapar_0271 [nupB] group (Vapar_0271 [nupB], Vapar_4849 [nupB], Vapar_3902 [nupB], Vapar_2657 [nupB]) (relation type not given)
  D-Xylose is linked to the complex of Vapar_5022 [xylG] + Vapar_5023 [xylH] + Vapar_5024 [xylF] (relation type not given)
  AI-2/D-Ribose/D-Xylose is linked to the complex of Vapar_0372 [rbsA] group (Vapar_0372 [rbsA], Vapar_0343 [rbsA], Vapar_3343 [rbsA], Vapar_4637 [rbsA], Vapar_5318 [rbsA], Vapar_4866 [rbsA]) + Vapar_5319 [rbsC] group (Vapar_5319 [rbsC], Vapar_4865 [rbsC], Vapar_4638 [rbsC], Vapar_0342 [rbsC], Vapar_3344 [rbsC], Vapar_0371 [rbsC]) + Vapar_5320 [rbsB] group (Vapar_5320 [rbsB], Vapar_4864 [rbsB], Vapar_4636 [rbsB], Vapar_0344 [rbsB], Vapar_3345 [rbsB], Vapar_0373 [rbsB]) (relation type not given)
  D-Galactofuranose is linked to the complex of Vapar_1044 [ytfQ] + Vapar_1048 [ytfR] + Vapar_1050 [ytfT]/Vapar_1049 [ytfT] (relation type not given)
  D-Fructose is linked to the complex of Vapar_3352 [frcA] + Vapar_3353 [frcC] + Vapar_3354 [frcB] (relation type not given)
  sn-Glycerol 3-phosphate is linked to the complex of Vapar_4137 [ugpC] + Vapar_3999 [ugpE]/Vapar_4136 [ugpE] + Vapar_4000 [ugpA]/Vapar_4135 [ugpA] + Vapar_4001 [ugpB]/Vapar_4134 [ugpB] (relation type not given)
  Glycerol is linked to the complex of Vapar_3396 [glpS] + Vapar_3393 [glpQ] + Vapar_3394 [glpP] + Vapar_3391 [glpV] + Vapar_3395 [glpT] (relation type not given)

Genes
  Vapar_2961: sulfate ABC transporter, periplasmic sulfate-binding protein [K02048]
  Vapar_2981: sulfate ABC transporter, periplasmic sulfate-binding protein [K23163]
  Vapar_2960: sulfate ABC transporter, inner membrane subunit CysT [K02046]
  Vapar_2959: sulfate ABC transporter, inner membrane subunit CysW [K02047]
  Vapar_2958: sulfate ABC transporter, ATPase subunit [K02045; EC 7.3.2.3]
  Vapar_1590: extracellular solute-binding protein family 1 [K05772]
  Vapar_1588: binding-protein-dependent transport systems inner membrane component [K05773]
  Vapar_1589: ABC transporter related [K06857; EC 7.3.2.6]
  Vapar_3522: twin-arginine translocation pathway signal [K15576]
  Vapar_3523: nitrate ABC transporter, inner membrane subunit [K15577]
  Vapar_3524: nitrate ABC transporter, ATPase subunits C and D [K15578; EC 7.3.2.4]
  Vapar_3846: taurine ABC transporter, periplasmic binding protein [K15551]
  Vapar_3844: binding-protein-dependent transport systems inner membrane component [K15552]
  Vapar_3845: ABC transporter related [K10831; EC 7.6.2.7]
  Vapar_3865: aliphatic sulfonates family ABC transporter, periplsmic ligand-binding protein [K15553]
  Vapar_2978: aliphatic sulfonates family ABC transporter, periplsmic ligand-binding protein [K15553]
  Vapar_2974: aliphatic sulfonates family ABC transporter, periplsmic ligand-binding protein [K15553]
  Vapar_3872: extracellular solute-binding protein family 3 [K15553]
  Vapar_1912: ABC sulfate ester transporter, periplasmic ligand binding protein [K15553]
  Vapar_5515: extracellular solute-binding protein family 3 [K15553]
  Vapar_1897: aliphatic sulfonate ABC transporter periplasmic ligand-binding protein [K15553]
  Vapar_3874: substrate-binding region of ABC-type glycine betaine transport system [K15553]
  Vapar_2334: putative signal peptide protein [K15553]
  Vapar_3869: NMT1/THI5 like domain protein [K15553]
  Vapar_2975: binding-protein-dependent transport systems inner membrane component [K15554]
  Vapar_1911: binding-protein-dependent transport systems inner membrane component [K15554]
  Vapar_1910: binding-protein-dependent transport systems inner membrane component [K15554]
  Vapar_3868: binding-protein-dependent transport systems inner membrane component [K15554]
  Vapar_5517: binding-protein-dependent transport systems inner membrane component [K15554]
  Vapar_2336: binding-protein-dependent transport systems inner membrane component [K15554]
  Vapar_2973: ABC transporter related [K15555; EC 7.6.2.14]
  Vapar_1909: ABC transporter related [K15555; EC 7.6.2.14]
  Vapar_5516: ABC transporter related [K15555; EC 7.6.2.14]
  Vapar_3867: ABC transporter related [K15555; EC 7.6.2.14]
  Vapar_2335: ABC transporter related [K15555; EC 7.6.2.14]
  Vapar_4069: molybdenum ABC transporter, periplasmic molybdate-binding protein [K02020]
  Vapar_5739: putative ABC transporter, periplasmic molybdate binding protein [K02020]
  Vapar_3153: extracellular solute-binding protein family 1 [K02020]
  Vapar_4070: molybdate ABC transporter, inner membrane subunit [K02018]
  Vapar_4068: ABC transporter related [K02017; EC 7.3.2.5]
  Vapar_1097: extracellular solute-binding protein family 1 [K02012]
  Vapar_3699: extracellular solute-binding protein family 1 [K02012]
  Vapar_4977: extracellular solute-binding protein family 1 [K02012]
  Vapar_1098: binding-protein-dependent transport systems inner membrane component [K02011]
  Vapar_3700: binding-protein-dependent transport systems inner membrane component [K02011]
  Vapar_3701: ABC transporter related [K02010; EC 7.2.2.7]
  Vapar_1099: ABC transporter related [K02010; EC 7.2.2.7]
  Vapar_2519: Substrate-binding region of ABC-type glycine betaine transport system [K02002]
  Vapar_2520: binding-protein-dependent transport systems inner membrane component [K02001]
  Vapar_2521: glycine betaine/L-proline ABC transporter, ATPase subunit [K02000; EC 7.6.2.9]
  Vapar_1735: Substrate-binding region of ABC-type glycine betaine transport system [K05845]
  Vapar_1111: ABC transporter related [K10111; EC 7.5.2.-]
  Vapar_5705: ABC transporter related [K10111; EC 7.5.2.-]
  Vapar_6268: ABC transporter related [K10112; EC 7.5.2.-]
  Vapar_3684: ABC transporter related [K10112; EC 7.5.2.-]
  Vapar_3347: ABC transporter related [K10112; EC 7.5.2.-]
  Vapar_6266: binding-protein-dependent transport systems inner membrane component [K10118]
  Vapar_6267: binding-protein-dependent transport systems inner membrane component [K10119]
  Vapar_1108: extracellular solute-binding protein family 1 [K10227]
  Vapar_1109: binding-protein-dependent transport systems inner membrane component [K10228]
  Vapar_1110: binding-protein-dependent transport systems inner membrane component [K10229]
  Vapar_1045: sugar ABC transporter, periplasmic sugar-binding protein [K10546]
  Vapar_1047: inner-membrane translocator [K10547]
  Vapar_1046: ABC transporter related [K10548; EC 7.5.2.-]
  Vapar_1158: toluene tolerance family protein [K07323]
  Vapar_1156: Mammalian cell entry related domain protein [K02067]
  Vapar_0297: Mammalian cell entry related domain protein [K02067]
  Vapar_1155: protein of unknown function DUF140 [K02066]
  Vapar_0299: protein of unknown function DUF140 [K02066]
  Vapar_1159: sulfate transporter/antisigma-factor antagonist STAS [K07122]
  Vapar_1154: ABC transporter related [K02065]
  Vapar_0298: ABC transporter related [K02065]
  Vapar_2660: basic membrane lipoprotein [K07335]
  Vapar_4847: basic membrane lipoprotein [K07335]
  Vapar_3900: basic membrane lipoprotein [K07335]
  Vapar_3882: basic membrane lipoprotein [K07335]
  Vapar_0270: basic membrane lipoprotein [K07335]
  Vapar_0271: inner-membrane translocator [K23535]
  Vapar_4849: inner-membrane translocator [K23535]
  Vapar_3902: inner-membrane translocator [K23535]
  Vapar_2657: inner-membrane translocator [K23535]
  Vapar_2656: inner-membrane translocator [K23536]
  Vapar_0272: inner-membrane translocator [K23536]
  Vapar_3901: inner-membrane translocator [K23536]
  Vapar_4850: inner-membrane translocator [K23536]
  Vapar_2658: ABC transporter related [K23537]
  Vapar_4848: ABC transporter related [K23537]
  Vapar_3903: ABC transporter related [K23537]
  Vapar_0274: ABC transporter related [K23537]
  Vapar_5320: periplasmic binding protein/LacI transcriptional regulator [K10439]
  Vapar_4864: ABC sugar transporter, periplasmic ligand binding protein [K10439]
  Vapar_4636: periplasmic binding protein/LacI transcriptional regulator [K10439]
  Vapar_0344: periplasmic binding protein/LacI transcriptional regulator [K10439]
  Vapar_3345: putative sugar ABC transporter, substrate-binding protein [K10439]
  Vapar_0373: sugar ABC transporter [K10439]
  Vapar_5319: inner-membrane translocator [K10440]
  Vapar_4865: inner-membrane translocator [K10440]
  Vapar_4638: inner-membrane translocator [K10440]
  Vapar_0342: inner-membrane translocator [K10440]
  Vapar_3344: inner-membrane translocator [K10440]
  Vapar_0371: inner-membrane translocator [K10440]
  Vapar_0372: ABC transporter related [K10441; EC 7.5.2.7]
  Vapar_0343: ABC transporter related [K10441; EC 7.5.2.7]
  Vapar_3343: ABC transporter related [K10441; EC 7.5.2.7]
  Vapar_4637: ABC transporter related [K10441; EC 7.5.2.7]
  Vapar_5318: ABC transporter related [K10441; EC 7.5.2.7]
  Vapar_4866: ABC transporter related [K10441; EC 7.5.2.7]
  Vapar_4641: RbsD or FucU transport [K06726; EC 5.4.99.62]
  Vapar_1044: periplasmic binding protein/LacI transcriptional regulator [K23508]
  Vapar_1050: inner-membrane translocator [K23509]
  Vapar_1049: inner-membrane translocator [K23509]
  Vapar_1048: ABC transporter related [K10820; EC 7.5.2.9]
  Vapar_5024: D-xylose ABC transporter, periplasmic substrate-binding protein [K10543]
  Vapar_5023: inner-membrane translocator [K10544]
  Vapar_5022: ABC transporter related [K10545; EC 7.5.2.10]
  Vapar_3354: periplasmic binding protein/LacI transcriptional regulator [K10552]
  Vapar_3353: inner-membrane translocator [K10553]
  Vapar_3352: ABC transporter related [K10554]
  Vapar_3391: extracellular solute-binding protein [K17321]
  Vapar_3394: binding-protein-dependent transport systems inner membrane component [K17322]
  Vapar_3393: binding-protein-dependent transport systems inner membrane component [K17323]
  Vapar_3396: ABC transporter related [K17324]
  Vapar_3395: ABC transporter related [K17325]
  Vapar_4001: extracellular solute-binding protein family 1 [K05813]
  Vapar_4134: extracellular solute-binding protein family 1 [K05813]
  Vapar_4000: binding-protein-dependent transport systems inner membrane component [K05814]
  Vapar_4135: binding-protein-dependent transport systems inner membrane component [K05814]
  Vapar_3999: binding-protein-dependent transport systems inner membrane component [K05815]
  Vapar_4136: binding-protein-dependent transport systems inner membrane component [K05815]
  Vapar_4137: ABC transporter related [K05816; EC 7.6.2.10]
  Vapar_2311: phosphate ABC transporter, periplasmic phosphate-binding protein [K02040]
  Vapar_2312: phosphate ABC transporter, inner membrane subunit PstC [K02037]
  Vapar_2313: phosphate ABC transporter, inner membrane subunit PstA [K02038]
  Vapar_2314: phosphate ABC transporter, ATPase subunit [K02036; EC 7.3.2.1]
  Vapar_2055: phosphonate ABC transporter, periplasmic phosphonate-binding protein [K02044]
  Vapar_6090: phosphonate ABC transporter, periplasmic phosphonate binding protein [K02044]
  Vapar_0512: phosphonate ABC transporter, periplasmic phosphonate-binding protein [K02044]
  Vapar_0513: phosphonate ABC transporter, periplasmic phosphonate-binding protein [K02044]
  Vapar_2057: binding-protein-dependent transport systems inner membrane component [K02042]
  Vapar_2058: phosphonate ABC transporter, inner membrane subunit [K02042]
  Vapar_6089: phosphonate ABC transporter, inner membrane subunit [K02042]
  Vapar_2056: ABC transporter related [K02041; EC 7.3.2.2]
  Vapar_6091: phosphonate ABC transporter, ATPase subunit [K02041; EC 7.3.2.2]
  Vapar_0828: extracellular solute-binding protein family 3 [K10001]
  Vapar_1546: extracellular solute-binding protein family 3 [K10001]
  Vapar_0830: polar amino acid ABC transporter, inner membrane subunit [K10002]
  Vapar_0829: polar amino acid ABC transporter, inner membrane subunit [K10003]
  Vapar_5607: ABC transporter related [K10004; EC 7.4.2.1]
  Vapar_0831: ABC transporter related [K10004; EC 7.4.2.1]
  Vapar_2946: extracellular solute-binding protein family 3 [K09969]
  Vapar_2945: polar amino acid ABC transporter, inner membrane subunit [K09970]
  Vapar_2944: polar amino acid ABC transporter, inner membrane subunit [K09971]
  Vapar_5842: extracellular solute-binding protein family 3 [K23055]
  Vapar_5843: polar amino acid ABC transporter, inner membrane subunit [K23056]
  Vapar_5844: polar amino acid ABC transporter, inner membrane subunit [K23057]
  Vapar_0631: Extracellular ligand-binding receptor [K01999]
  Vapar_0643: Extracellular ligand-binding receptor [K01999]
  Vapar_1581: Extracellular ligand-binding receptor [K01999]
  Vapar_3485: Extracellular ligand-binding receptor [K01999]
  Vapar_2101: Extracellular ligand-binding receptor [K01999]
  Vapar_0182: Extracellular ligand-binding receptor [K01999]
  Vapar_0792: Extracellular ligand-binding receptor [K01999]
  Vapar_0821: Extracellular ligand-binding receptor [K01999]
  Vapar_1747: Extracellular ligand-binding receptor [K01999]
  Vapar_2733: Extracellular ligand-binding receptor [K01999]
  Vapar_3517: putative transporter signal peptide protein [K01999]
  Vapar_1230: Extracellular ligand-binding receptor [K01999]
  Vapar_5010: conserved hypothetical protein [K01999]
  Vapar_5971: Extracellular ligand-binding receptor [K01999]
  Vapar_0087: Extracellular ligand-binding receptor [K01999]
  Vapar_2930: Extracellular ligand-binding receptor [K01999]
  Vapar_2416: Extracellular ligand-binding receptor [K01999]
  Vapar_4295: Extracellular ligand-binding receptor [K01999]
  Vapar_1500: Extracellular ligand-binding receptor [K01999]
  Vapar_6133: putative substrate-binding component of ABC transporter [K01999]
  Vapar_0366: Extracellular ligand-binding receptor [K01999]
  Vapar_2931: extracellular ligand-binding receptor [K01999]
  Vapar_5870: Extracellular ligand-binding receptor [K01999]
  Vapar_0641: Extracellular ligand-binding receptor [K01999]
  Vapar_1501: Extracellular ligand-binding receptor [K01999]
  Vapar_1504: Extracellular ligand-binding receptor [K01999]
  Vapar_5221: Extracellular ligand-binding receptor [K01999]
  Vapar_5379: Extracellular ligand-binding receptor [K01999]
  Vapar_4935: Extracellular ligand-binding receptor [K01999]
  Vapar_4795: Extracellular ligand-binding receptor [K01999]
  Vapar_1582: inner-membrane translocator [K01997]
  Vapar_3484: inner-membrane translocator [K01997]
  Vapar_2105: inner-membrane translocator [K01997]
  Vapar_0793: inner-membrane translocator [K01997]
  Vapar_1748: inner-membrane translocator [K01997]
  Vapar_4940: inner-membrane translocator [K01997]
  Vapar_1229: inner-membrane translocator [K01997]
  Vapar_5008: inner-membrane translocator [K01997]
  Vapar_0086: inner-membrane translocator [K01997]
  Vapar_2929: inner-membrane translocator [K01997]
  Vapar_5975: inner-membrane translocator [K01997]
  Vapar_1288: inner-membrane translocator [K01997]
  Vapar_2421: inner-membrane translocator [K01997]
  Vapar_4296: inner-membrane translocator [K01997]
  Vapar_0365: inner-membrane translocator [K01997]
  Vapar_6136: inner-membrane translocator [K01997]
  Vapar_0183: inner-membrane translocator [K01997]
  Vapar_1505: inner-membrane translocator [K01997]
  Vapar_0635: inner-membrane translocator [K01997]
  Vapar_1228: ABC transporter related [K01995]
  Vapar_1506: ABC transporter related [K01995]
  Vapar_0085: inner-membrane translocator [K01998]
  Vapar_0794: inner-membrane translocator [K01998]
  Vapar_1749: inner-membrane translocator [K01998]
  Vapar_1583: inner-membrane translocator [K01998]
  Vapar_0364: inner-membrane translocator [K01998]
  Vapar_1289: inner-membrane translocator [K01998]
  Vapar_2104: inner-membrane translocator [K01998]
  Vapar_2422: inner-membrane translocator [K01998]
  Vapar_2928: inner-membrane translocator [K01998]
  Vapar_3483: inner-membrane translocator [K01998]
  Vapar_4297: inner-membrane translocator [K01998]
  Vapar_4939: inner-membrane translocator [K01998]
  Vapar_5009: inner-membrane translocator [K01998]
  Vapar_6137: inner-membrane translocator [K01998]
  Vapar_5974: inner-membrane translocator [K01998]
  Vapar_1584: ABC transporter related [K01995]
  Vapar_3487: ABC transporter related [K01995]
  Vapar_2103: ABC transporter related [K01995]
  Vapar_0185: ABC transporter related [K01995]
  Vapar_0795: ABC transporter related [K01995]
  Vapar_1750: ABC transporter related [K01995]
  Vapar_4938: ABC transporter related [K01995]
  Vapar_5007: ABC transporter related [K01995]
  Vapar_0084: ABC transporter related [K01995]
  Vapar_2927: ABC transporter related [K01995]
  Vapar_5973: ABC transporter related [K01995]
  Vapar_1290: ABC transporter related [K01995]
  Vapar_2418: ABC transporter related [K01995]
  Vapar_4298: ABC transporter related [K01995]
  Vapar_6134: ABC transporter related [K01995]
  Vapar_0363: ABC transporter related [K01995]
  Vapar_0633: ABC transporter related [K01995]
  Vapar_0186: ABC transporter related [K01996]
  Vapar_0083: ABC transporter related [K01996]
  Vapar_1227: ABC transporter related [K01996]
  Vapar_0796: ABC transporter related [K01996]
  Vapar_1751: ABC transporter related [K01996]
  Vapar_1507: ABC transporter related [K01996]
  Vapar_1585: ABC transporter related [K01996]
  Vapar_0362: ABC transporter related [K01996]
  Vapar_0632: ABC transporter related [K01996]
  Vapar_1291: ABC transporter related [K01996]
  Vapar_2102: ABC transporter related [K01996]
  Vapar_2420: ABC transporter related [K01996]
  Vapar_2926: ABC transporter related [K01996]
  Vapar_3486: ABC transporter related [K01996]
  Vapar_4299: ABC transporter related [K01996]
  Vapar_4937: ABC transporter related [K01996]
  Vapar_5011: ABC transporter related [K01996]
  Vapar_6135: ABC transporter related [K01996]
  Vapar_5972: ABC transporter related [K01996]
  Vapar_3786: NLPA lipoprotein [K02073]
  Vapar_3789: lipoprotein, YaeC family [K02073]
  Vapar_1905: lipoprotein, YaeC family [K02073]
  Vapar_3787: binding-protein-dependent transport systems inner membrane component [K02072]
  Vapar_3788: ABC transporter related [K02071]
  Vapar_4012: urea ABC transporter, urea binding protein [K11959]
  Vapar_3145: urea ABC transporter, urea binding protein [K11959]
  Vapar_4011: urea ABC transporter, permease protein UrtB [K11960]
  Vapar_3144: urea ABC transporter, permease protein UrtB [K11960]
  Vapar_3143: urea ABC transporter, permease protein UrtC [K11961]
  Vapar_4010: urea ABC transporter, permease protein UrtC [K11961]
  Vapar_3142: urea ABC transporter, ATP-binding protein UrtD [K11962]
  Vapar_4009: urea ABC transporter, ATP-binding protein UrtD [K11962]
  Vapar_3141: urea ABC transporter, ATP-binding protein UrtE [K11963]
  Vapar_4008: urea ABC transporter, ATP-binding protein UrtE [K11963]
  Vapar_0399: extracellular solute-binding protein family 5 [K12368]
  Vapar_0395: binding-protein-dependent transport systems inner membrane component [K12369]
  Vapar_0396: binding-protein-dependent transport systems inner membrane component [K12370]
  Vapar_0397: oligopeptide/dipeptide ABC transporter, ATPase subunit [K12371]
  Vapar_0398: oligopeptide/dipeptide ABC transporter, ATPase subunit [K12372]
  Vapar_3003: extracellular solute-binding protein family 5 [K13889]
  Vapar_3004: binding-protein-dependent transport systems inner membrane component [K13890]
  Vapar_3005: binding-protein-dependent transport systems inner membrane component [K13891]
  Vapar_3002: oligopeptide/dipeptide ABC transporter, ATPase subunit [K13892]
  Vapar_2741: extracellular solute-binding protein family 5 [K13893]
  Vapar_2742: binding-protein-dependent transport systems inner membrane component [K13894]
  Vapar_2743: binding-protein-dependent transport systems inner membrane component [K13895]
  Vapar_2744: ABC transporter related [K13896]
  Vapar_0765: ABC-2 type transporter [K09690]
  Vapar_0764: ABC transporter related [K09691; EC 7.5.2.14]
  Vapar_4965: ABC-2 type transporter, NodJ family [K09694]
  Vapar_4964: ABC transporter related [K09695]
  Vapar_1210: lipoprotein releasing system, transmembrane protein, LolC/E family [K09808]
  Vapar_1211: lipoprotein releasing system, ATP-binding protein [K09810; EC 7.6.2.-]
  Vapar_2729: permease YjgP/YjgQ family protein [K07091]
  Vapar_2728: permease YjgP/YjgQ family protein [K11720]
  Vapar_0465: ABC transporter related [K06861; EC 7.5.2.5]
  Vapar_2691: lipid A ABC exporter, fused ATPase and inner membrane subunits MsbA [K11085; EC 7.5.2.6]
  Vapar_0823: ABC transporter related [K24821]
  Vapar_3223: ABC transporter related [K18893]
  Vapar_4601: type I secretion system ATPase [K12541]
  Vapar_4457: ABC transporter related [K12541]
  Vapar_5958: type I secretion system ATPase [K12536]
  Vapar_3368: ABC transporter, CydDC cysteine exporter (CydDC-E) family, permease/ATP-binding protein CydC [K16012]
  Vapar_3369: ABC transporter, CydDC cysteine exporter (CydDC-E) family, permease/ATP-binding protein CydD [K16013]
  Vapar_3736: cyclic peptide transporter [K06160]
  Vapar_5526: ABC transporter domain protein [K02471]
  Vapar_1064: ABC transporter domain protein [K02471]
